One subsystem of AGORA 1.03 Blautia hydrogenotrophica DSM 10507, a genome-scale metabolic model of Blautia hydrogenotrophica DSM 10507: 28 reactions and 14 genes.

1. precorrin-3B C17-methyltransferase, EC 2.1.1.131
   S-Adenosyl-L-methionine + Precorrin 3B -> S-Adenosyl-L-homocysteine + 3 proton + Precorrin 4  (cytosol)
   Genes: 476272.5.peg.611

2. precorrin-4 C11-methyltransferase, EC 2.1.1.133
   S-Adenosyl-L-methionine + Precorrin 4 -> S-Adenosyl-L-homocysteine + proton + Precorrin 5  (cytosol)
   Genes: 476272.5.peg.609

3. precorrin-6Y C5,15-methyltransferase (decarboxylating), EC 2.1.1.132
   2 S-Adenosyl-L-methionine + Precorrin 6B -> 2 S-Adenosyl-L-homocysteine + carbon dioxide + 2 proton + Precorrin 8  (cytosol)
   Genes: 476272.5.peg.612

4. precorrin-8X methylmutase, EC 5.4.99.61
   proton + Precorrin 8 -> Hydrogenobyrinate  (cytosol)
   Genes: 476272.5.peg.617

5. Hydrogenobyrinate  <=> Hydrogenobyrinate a,c diamide
   2 ATP + 2 L-glutamine + Water + Hydrogenobyrinate -> 2 ADP + 2 L-glutamate(1-) + proton + Hydrogenobyrinate a,c diamide + Diphosphate  (cytosol)
   Genes: 476272.5.peg.613

6. alpha-ribazole 5-phosphate phosphatase, EC 3.1.3.73
   N1-(5-Phospho-alpha-D-ribosyl)-5,6-dimethylbenzimidazole + Water -> hydrogenphosphate + N1-(alpha-D-ribosyl)-5,6-dimethylbenzimidazole  (cytosol)

7. Adenosylcobalamin 5-phosphate synthase, EC 2.7.8.26
   Adenosine-GDP-cobinamide + N1-(alpha-D-ribosyl)-5,6-dimethylbenzimidazole -> Adenosylcobalamin + GMP + proton  (cytosol)
   Genes: 476272.5.peg.544

8. threonine-phosphate decarboxylase
   proton + L-Threonine O-3-phosphate -> D-1-Aminopropan-2-ol O-phosphate + carbon dioxide  (cytosol)
   Genes: 476272.5.peg.2491 or 476272.5.peg.615

9. adenosylcobinamide-phosphate synthase, EC 6.3.1.10
   adenosyl-cobyric acid + D-1-Aminopropan-2-ol O-phosphate + ATP -> Adenosyl cobinamide phosphate + ADP + proton + hydrogenphosphate  (cytosol)
   Genes: 476272.5.peg.614

10. Adenosyl cobinamide phosphate guanyltransferase, EC 2.7.7.62
   Adenosyl cobinamide phosphate + GTP + proton -> Adenosine-GDP-cobinamide + Diphosphate  (cytosol)
   Genes: 476272.5.peg.545

11. uroporphyrinogen methyltransferase, EC 2.1.1.107
   2 S-Adenosyl-L-methionine + Uroporphyrinogen III -> 2 S-Adenosyl-L-homocysteine + dihydrosirohydrochlorin + proton  (cytosol)

12. precorrin-2 C20-methyltransferase, EC 2.1.1.130
   S-Adenosyl-L-methionine + dihydrosirohydrochlorin -> S-Adenosyl-L-homocysteine + proton + Precorrin 3 A  (cytosol)
   Genes: 476272.5.peg.608

13. sirohydrochlorin dehydrogenase (NAD), EC 1.3.1.76
   dihydrosirohydrochlorin + Nicotinamide adenine dinucleotide -> proton + Nicotinamide adenine dinucleotide - reduced + sirohydrochlorin  (cytosol)

14. sirohydrochlorin cobaltochelatase, irreversible
   Co2+ + sirohydrochlorin -> cobalt-precorrin 2 + proton  (cytosol)
   Genes: 476272.5.peg.618

15. precorrin-2 C20-methyltransferase, EC 2.1.1.151
   S-Adenosyl-L-methionine + cobalt-precorrin 2 -> S-Adenosyl-L-homocysteine + cobalt-precorrin 3 + proton  (cytosol)
   Genes: 476272.5.peg.608

16. precorrin-3B C17-methyltransferase, EC 2.1.1.131
   S-Adenosyl-L-methionine + cobalt-precorrin 3 -> S-Adenosyl-L-homocysteine + cobalt-precorrin 4  (cytosol)
   Genes: 476272.5.peg.611

17. precorrin-4 C11-methyltransferase, EC 2.1.1.133
   S-Adenosyl-L-methionine + cobalt-precorrin 4 -> S-Adenosyl-L-homocysteine + cobalt-precorrin 5 + proton  (cytosol)
   Genes: 476272.5.peg.609

18. precorrin-5 C1-methyltransferase, EC 2.1.1.-
   S-Adenosyl-L-methionine + cobalt-precorrin 5 + Water -> acetaldehyde + S-Adenosyl-L-homocysteine + cobalt-precorrin 6 + proton  (cytosol)
   Genes: 476272.5.peg.607

19. precorrin-6A reductase, EC 1.3.1.54
   cobalt-precorrin 6 + proton + Nicotinamide adenine dinucleotide phosphate - reduced -> cobalt-dihydro-precorrin 6 + Nicotinamide adenine dinucleotide phosphate  (cytosol)
   Genes: 476272.5.peg.607

20. precorrin-6Y C5,15-methyltransferase (decarboxylating), EC 2.1.1.132
   2 S-Adenosyl-L-methionine + cobalt-dihydro-precorrin 6 -> 2 S-Adenosyl-L-homocysteine + carbon dioxide + cobalt-precorrin 8 + proton  (cytosol)
   Genes: 476272.5.peg.612

21. precorrin-8X methylmutase, EC 5.4.99.60
   cobalt-precorrin 8 <-> Cobyrinate  (cytosol)
   Genes: 476272.5.peg.617

22. Cob(II)yrinate a,c-diamide synthase (glutamine-hydrolysing)
   2 ATP + Cobyrinate + 2 L-glutamine + Water -> 2 ADP + Cob(II)yrinate a,c diamide + 2 L-glutamate(1-) + proton + Diphosphate  (cytosol)
   Genes: 476272.5.peg.613

23. cob(II)yrinic acid a,c-diamide reductase
   2 Cob(II)yrinate a,c diamide + Nicotinamide adenine dinucleotide - reduced -> 2 Cob(I)yrinate a,c diamide + proton + Nicotinamide adenine dinucleotide  (cytosol)
   Genes: 476272.5.peg.613

24. cob(I)yrinic acid a,c-diamide adenosyltransferase, EC 2.5.1.17
   ATP + Cob(I)yrinate a,c diamide + proton -> Adenosyl cobyrinate diamide + triphosphate(5-)  (cytosol)
   Genes: 476272.5.peg.613

25. adenosylcobyric acid synthase (glutamine-hydrolysing), EC 6.3.5.10
   Adenosyl cobyrinate diamide + 4 ATP + 4 L-glutamine + 4 Water -> adenosyl-cobyric acid + 4 ADP + 4 L-glutamate(1-) + 4 proton + 4 hydrogenphosphate  (cytosol)
   Genes: 476272.5.peg.616

26. adenosylcobinamide-phosphate synthase, EC 6.3.1.10
   adenosyl-cobyric acid + 1-Aminopropan-2-ol + ATP -> Adenosyl cobinamide + ADP + proton + hydrogenphosphate  (cytosol)
   Genes: 476272.5.peg.614

27. Adenosyl cobinamide kinase, EC 2.7.1.156
   Adenosyl cobinamide + ATP -> Adenosyl cobinamide phosphate + ADP + proton  (cytosol)
   Genes: 476272.5.peg.545

28. Adenosyl cobinamide kinase (GTP)
   Adenosyl cobinamide + GTP -> Adenosyl cobinamide phosphate + GDP + proton  (cytosol)
   Genes: 476272.5.peg.545

Genes: 476272.5.peg.545, 476272.5.peg.614, 476272.5.peg.616, 476272.5.peg.544, 476272.5.peg.608, 476272.5.peg.611, 476272.5.peg.609, 476272.5.peg.607, 476272.5.peg.612, 476272.5.peg.617, 476272.5.peg.613, 476272.5.peg.618, 476272.5.peg.2491, 476272.5.peg.615

Subsystem: Vitamin B12 metabolism